One subsystem of AGORA2 Anaerotruncus colihominis DSM 17241, a genome-scale metabolic model of Anaerotruncus colihominis DSM 17241, version 2.01: 15 reactions and 12 genes.

1. Cytosine Deaminase, EC 3.5.4.1
   cytosine + H2O + H+ -> Ammonium + uracil  (cytosol)
   Genes: 445972.6.peg.1464 or 445972.6.peg.190 or 445972.6.peg.3472

2. Pyrimidine-Nucleoside Phosphorylase (Uracil), EC 2.4.2.2, 2.4.2.3
   phosphate + Uridine <-> alpha-D-Ribose 1-phosphate + uracil  (cytosol)
   Genes: 445972.6.peg.2224 or 445972.6.peg.412 or 445972.6.peg.421 or 445972.6.peg.741

3. pyrimidine nucleoside phosphorylase cytosine, EC 2.4.2.2
   cytosine + alpha-D-Ribose 1-phosphate <-> Cytidine + phosphate  (cytosol)
   Genes: 445972.6.peg.2224

4. Cytidine Deaminase, EC 3.5.4.5
   Cytidine + H2O + H+ -> Ammonium + Uridine  (cytosol)
   Genes: 445972.6.peg.1771

5. dCMP deaminase irreversible
   dCMP + H2O + H+ -> dUMP + Ammonium  (cytosol)
   Genes: 445972.6.peg.816

6. 5-Nucleotidase (dUMP), EC 3.1.3.5, 3.1.3.89
   dUMP + H2O -> Deoxyuridine + phosphate  (cytosol)
   Genes: 445972.6.peg.1010

7. Dihydropyrimidinase (5, 6-Dihydrouracil), EC 3.5.2.2
   5,6-dihydrouracil + H2O -> N-carbamoyl-beta-alaninate + H+  (cytosol)
   Genes: 445972.6.peg.462

8. Dihydropyrimidinase (Dihydrothymine), EC 3.5.2.2
   5,6-dihydrothymine + H2O -> 3-Ureidoisobutyrate + H+  (cytosol)
   Genes: 445972.6.peg.462

9. DUTP Diphosphatase, EC 3.6.1.-, 3.6.1.23, 3.6.1.9
   dUTP + H2O -> dUMP + H+ + Diphosphate  (cytosol)
   Genes: 445972.6.peg.3362

10. 5-Methylcytosine aminohydrolase, EC 3.5.4.1
   5-Methylcytosine + H2O + H+ -> Ammonium + Thymine  (cytosol)
   Genes: 445972.6.peg.1464 or 445972.6.peg.190 or 445972.6.peg.3472

11. 5-Nucleotidase (UMP), EC 3.1.3.5
   H2O + UMP -> phosphate + Uridine  (cytosol)
   Genes: 445972.6.peg.1010

12. 5-Nucleotidase (dCMP), EC 3.1.3.5, 3.1.3.89
   dCMP + H2O -> Deoxycytidine + phosphate  (cytosol)
   Genes: 445972.6.peg.1010

13. Deoxycytidine Deaminase, EC 3.5.4.5
   Deoxycytidine + H2O + H+ -> Deoxyuridine + Ammonium  (cytosol)
   Genes: 445972.6.peg.1771

14. 5-Nucleotidase (CMP), EC 3.1.3.5, 3.1.3.91
   CMP + H2O -> Cytidine + phosphate  (cytosol)
   Genes: 445972.6.peg.1010

15. 5-Nucleotidase (dTMP), EC 3.1.3.35, 3.1.3.5, 3.1.3.89
   dTMP + H2O -> phosphate + Thymidine  (cytosol)
   Genes: 445972.6.peg.1010

Genes: 445972.6.peg.1464, 445972.6.peg.190, 445972.6.peg.3472, 445972.6.peg.1771, 445972.6.peg.816, 445972.6.peg.462, 445972.6.peg.3362, 445972.6.peg.1010, 445972.6.peg.2224, 445972.6.peg.412, 445972.6.peg.421, 445972.6.peg.741

Subsystem: Pyrimidine catabolism